One subsystem of filtered-Reactions.tbl (DriesClose/Validation-PaRMMoSaHN), a genome-scale metabolic model of an organism or community that the file does not name: 11 reactions and 3 genes.

- ATP + Adenosine → H+ + ADP + AMP in the cytosol. ATP:adenosine 5'-phosphotransferase (EC 2.7.1.74), no gene assigned.
- ATP + Thymidine → H+ + ADP + dTMP in the cytosol. ATP:thymidine 5'-phosphotransferase (EC 2.7.1.145, 2.7.1.21, 2.7.1.75), encoded by MAHDIM_03465.
- 5-10-Methylenetetrahydrofolate + dUMP + FMNH2 ⇌ H+ + FMN + Tetrahydrofolate + dTMP in the cytosol. TMDSf (EC 2.1.1.45), encoded by MAHDIM_08370.
- ATP + Deoxycytidine → H+ + ADP + dCMP in the cytosol. ATP:deoxycitidine 5'-phosphotransferase (EC 2.7.1.74), no gene assigned.
- H2O + H+ + Cytidine → NH3 + Uridine in the cytosol. Cytidine aminohydrolase (EC 3.5.4.5, 3.5.4.14), encoded by MAHDIM_07835.
- Deoxycytidine + NTP → H+ + dCMP + NDP in the cytosol. NTP:deoxycitidine 5'-phosphotransferase (EC 2.7.1.74), no gene assigned.
- H2O + H+ + Deoxycytidine → NH3 + Deoxyuridine in the cytosol. Deoxycytidine aminohydrolase (EC 3.5.4.5, 3.5.4.14), encoded by MAHDIM_07835.
- ATP + Deoxyuridine → H+ + ADP + dUMP in the cytosol. ATP:deoxyuridine 5'-phosphotransferase (EC 2.7.1.145, 2.7.1.21, 2.7.1.75), encoded by MAHDIM_03465.
- 5-10-Methylenetetrahydrofolate + dUMP → Dihydrofolate + dTMP in the cytosol. 5,10-Methylenetetrahydrofolate:dUMP C-methyltransferase (EC 2.1.1.45), encoded by MAHDIM_08370.
- H2O + H+ + 5'-Deoxy-5-fluorocytidine → NH3 + Doxifluridine in the cytosol. 5'-deoxy-5-fluorocytidine aminohydrolase (EC 3.5.4.5, 3.5.4.14), encoded by MAHDIM_07835.
- ATP + Floxuridine → ADP + 5-Fluorodeoxyuridine monophosphate in the cytosol. ATP:5-fluorodeoxyuridine 5'-phosphotransferase (EC 2.7.1.145, 2.7.1.21, 2.7.1.75), encoded by MAHDIM_03465.

Genes: MAHDIM_03465, MAHDIM_07835, MAHDIM_08370

Subsystem: pyrimidine deoxyribonucleosides salvage